One subsystem of AGORA2 Escherichia coli B799, a genome-scale metabolic model of Escherichia coli B799, version 2.01: 13 reactions and 13 genes.

1. adenylsuccinate lyase, EC 4.3.2.2
   N6-(1,2-Dicarboxyethyl)-AMP <=> AMP + Fumarate  (cytosol)
   Genes: (WP_000423719.1 or ESTG_RS07385) or (WP_000423719.1 or ESTG_RS07385)

2. adenylosuccinate lyase, EC 4.3.2.2
   (S)-2-[5-Amino-1-(5-phospho-D-ribosyl)imidazole-4-carboxamido]succinate <=> 5-Amino-1-(5-Phospho-D-ribosyl)imidazole-4-carboxamide + Fumarate  (cytosol)
   Genes: (WP_000423719.1 or ESTG_RS07385) or (ESTG_RS07385 or WP_000423719.1)

3. Phosphoribosylaminoimidazolecarboxamide Formyltransferase, EC 2.1.2.3
   10-Formyltetrahydrofolate + 5-Amino-1-(5-Phospho-D-ribosyl)imidazole-4-carboxamide <=> 5-Formamido-1-(5-phospho-D-ribosyl)imidazole-4-carboxamide + 5,6,7,8-Tetrahydrofolate  (cytosol)
   Genes: 550682.3.2895_12.peg

4. IMP Cyclohydrolase, EC 2.1.2.3, 3.5.4.10
   H2O + IMP <=> 5-Formamido-1-(5-phospho-D-ribosyl)imidazole-4-carboxamide  (cytosol)
   Genes: 550682.3.2895_12.peg

5. Glutamine Phosphoribosyldiphosphate Amidotransferase, EC 2.4.2.14
   L-glutamine + H2O + 5-Phospho-alpha-D-ribose 1-diphosphate => L-glutamate + Diphosphate + 5-Phospho-beta-D-ribosylamine  (cytosol)
   Genes: 550682.3.855.peg

6. phosphoribosylglycinamide synthetase, EC 6.3.4.13
   ATP + Glycine + 5-Phospho-beta-D-ribosylamine => ADP + N1-(5-Phospho-D-ribosyl)glycinamide + H+ + phosphate  (cytosol)
   Genes: 550682.3.2894.peg

7. phosphoribosylglycinamide formyltransferase, irreversible, EC 2.1.2.2
   10-Formyltetrahydrofolate + N1-(5-Phospho-D-ribosyl)glycinamide => N2-Formyl-N1-(5-phospho-D-ribosyl)glycinamide + H+ + 5,6,7,8-Tetrahydrofolate  (cytosol)
   Genes: 550682.3.1081_3.peg or 550682.3.319_4.peg

8. Phosphoribosylformylglycinamidine Synthase, EC 6.3.5.3
   ATP + N2-Formyl-N1-(5-phospho-D-ribosyl)glycinamide + L-glutamine + H2O => ADP + 2-(Formamido)-N1-(5-phospho-D-ribosyl)acetamidine + L-glutamate + H+ + phosphate  (cytosol)
   Genes: 550682.3.1188_5_6.peg or 550682.3.1188_5_6.peg

9. phosphoribosylaminoimidazole synthase, EC 6.3.3.1
   ATP + 2-(Formamido)-N1-(5-phospho-D-ribosyl)acetamidine => ADP + 5-amino-1-(5-phospho-D-ribosyl)imidazole + 2 H+ + phosphate  (cytosol)
   Genes: 550682.3.1080_8.peg

10. Phosphoribosylaminoimidazole carboxylase, EC 4.1.1.21
   5-amino-1-(5-phospho-D-ribosyl)imidazole + ATP + Bicarbonate => 5-amino-1-(5-phospho-D-ribosyl)imidazole-4-carboxylate + ADP + H+ + phosphate  (cytosol)
   Genes: 550682.3.4926_9.peg

11. phosphoribosylaminoimidazolesuccinocarboxamide synthase, EC 6.3.2.6
   5-amino-1-(5-phospho-D-ribosyl)imidazole-4-carboxylate + L-aspartate + ATP => (S)-2-[5-Amino-1-(5-phospho-D-ribosyl)imidazole-4-carboxamido]succinate + ADP + H+ + phosphate  (cytosol)
   Genes: 550682.3.1054_10.peg

12. GAR transformylase-T, EC 2.1.2.-
   ATP + Formate + N1-(5-Phospho-D-ribosyl)glycinamide => ADP + N2-Formyl-N1-(5-phospho-D-ribosyl)glycinamide + H+ + phosphate  (cytosol)
   Genes: ESTG_RS23560

13. Insosine Kinase, EC 2.7.1.73
   ATP + Inosine => ADP + H+ + IMP  (cytosol)
   Genes: ESTG_RS02125

Subsystem: Purine synthesis